Transport, Outer Membrane in an organism or community that the file does not name
Subsystem of GCF_016027455.1 (allons42/eBiota), a genome-scale metabolic model of an organism or community that the file does not name. It holds 40 reactions and 21 genes.
The model file names no subsystems; reactions are grouped by the subsystem or pathway that their identifiers have in BiGG, VMH, KEGG or MetaCyc, so a group may be only a fragment of its pathway.

- 3,4-Dihydroxybenzoate [extracellular space] <-> 3,4-Dihydroxybenzoate [periplasm]. 3,4DHBZt2, encoded by WP_043282048.1.
- 3,4-Dihydroxy-trans-cinnamate [extracellular space] <-> 3,4-Dihydroxy-trans-cinnamate [periplasm]. DHCINM transport via diffusion  extracellular to periplasm, no gene assigned.
- 3-Methylbutanoic acid [extracellular space] <-> 3-Methylbutanoic acid [periplasm]. 3-methylbutanoic acid transport via diffusion (extracellular to periplasm), encoded by WP_006025427.1 or WP_006029393.1.
- 3-Oxoadipate [extracellular space] <-> 3-Oxoadipate [periplasm]. 3OXOADPt LPAREN ex RPAREN, no gene assigned.
- 4-Hydroxybenzoate [extracellular space] <-> 4-Hydroxybenzoate [periplasm]. 4-Hydroxybenzoate transport (extracellular), encoded by WP_006025427.1 or WP_006029393.1.
- N-Acetylneuraminate [extracellular space] <-> N-Acetylneuraminate [periplasm]. N-acetylneuraminate transport via diffusion (extracellular to periplasm), encoded by WP_009914094.1.
- Adenosine [extracellular space] <-> Adenosine [periplasm]. Adenosine transport via diffusion (extracellular to periplasm), encoded by WP_006029520.1.
- Arsenate [extracellular space] <-> Arsenate [periplasm]. Arsenate transporter (extracellular to periplasm), encoded by WP_006025427.1 or WP_006029393.1.
- Butanol [extracellular space] <-> Butanol [periplasm]. Butanol transport via diffusion (extracellular to periplasm), encoded by WP_006025427.1 or WP_006029393.1.
- Benzaldehyde [periplasm] <-> Benzaldehyde [extracellular space]. Benzaldehyde transport via diffusion (Extra-organism to periplasm), encoded by WP_006025427.1 or WP_006029393.1.
- Benzoate [extracellular space] <-> Benzoate [periplasm]. Benzoate transport via diffusion (extracellular to periplasm), encoded by WP_006025427.1 or WP_006029393.1.
- Choline sulfate [extracellular space] <-> Choline sulfate [periplasm]. CHOLS LPAREN ex RPAREN, encoded by WP_009916396.1.
- Chloramphenicol [periplasm] + H+ [periplasm] -> H+ [cytosol] + Chloramphenicol [extracellular space]. Chloramphenicol transport via TolC system, encoded by (WP_006024723.1 and WP_043282033.1) or (WP_006024723.1 and WP_045554751.1) or (WP_043282033.1 and WP_045554751.1) or (WP_006024723.1 and WP_043282033.1 and WP_045554751.1).
- Coniferol [extracellular space] <-> Coniferol [periplasm]. Conyferyl alcohol transport via diffusion  extracellular to periplasm, no gene assigned.
- Chromate [extracellular space] <-> Chromate [periplasm]. Cromate transport via diffusion (extracellular to periplasm), encoded by WP_006025427.1 or WP_006029393.1.
- Deoxyadenosine [extracellular space] <-> Deoxyadenosine [periplasm]. Deoxyadenosine transport via diffusion (extracellular to periplasm), encoded by WP_006029520.1.
- Deoxycytidine [extracellular space] <-> Deoxycytidine [periplasm]. Deoxycytidine transport via diffusion (extracellular to periplasm), encoded by WP_006029520.1.
- Doxorubicin [periplasm] + H+ [periplasm] -> H+ [cytosol] + Doxorubicin [extracellular space]. Doxorubicin transport via TolC system, encoded by (WP_006024723.1 and WP_043282033.1) or (WP_006024723.1 and WP_045554751.1) or (WP_043282033.1 and WP_045554751.1) or (WP_006024723.1 and WP_043282033.1 and WP_045554751.1).
- Deoxyuridine [extracellular space] <-> Deoxyuridine [periplasm]. Deoxyuridine transport via diffusion (extracellular to periplasm), encoded by WP_006029520.1.
- Fe(III)dicitrate [extracellular space] + H+ [periplasm] -> H+ [cytosol] + Fe(III)dicitrate [periplasm]. Ferric-dicitrate transport via ton system (extracellular), encoded by WP_009917247.1 or (WP_006026754.1 and WP_009917247.1) or (WP_009914375.1 and WP_009917247.1) or (WP_006024876.1 and WP_006025431.1 and WP_009914375.1).
- Ferric 2,3-dihydroxybenzoylserine [extracellular space] + H+ [periplasm] -> H+ [cytosol] + Ferric 2,3-dihydroxybenzoylserine [periplasm]. Ferric 2,3-dihydroxybenzoylserine transport via ton system (extracellular), encoded by (WP_006025431.1 and WP_006027153.1) or (WP_006025431.1 and WP_006029055.1) or (WP_006025431.1 and WP_009914375.1) or (WP_006026232.1 and WP_009917247.1) or (WP_006026754.1 and WP_009917247.1) or (WP_006027153.1 and WP_009917247.1) or (WP_009914375.1 and WP_009917247.1) or (WP_006025431.1 and WP_006026232.1 and WP_006026754.1) or (WP_006025431.1 and WP_006026754.1 and WP_006027153.1) or (WP_006026232.1 and WP_006026754.1 and WP_009917247.1) or (WP_006026754.1 and WP_006027153.1 and WP_009917247.1).
- Fe-enterobactin [extracellular space] + H+ [periplasm] -> H+ [cytosol] + Fe-enterobactin [periplasm]. Fe-enterobactin transport via ton system (extracellular), encoded by WP_006025431.1 or WP_009917247.1 or (WP_006025431.1 and WP_006026754.1) or (WP_006025431.1 and WP_009914375.1) or (WP_006026754.1 and WP_009917247.1) or (WP_009914375.1 and WP_009917247.1).
- Fusidic acid [periplasm] + H+ [periplasm] -> H+ [cytosol] + Fusidic acid [extracellular space]. Fusidic acid transport via TolC system, encoded by (WP_006024723.1 and WP_043282033.1) or (WP_006024723.1 and WP_045554751.1) or (WP_043282033.1 and WP_045554751.1) or (WP_006024723.1 and WP_043282033.1 and WP_045554751.1).
- Guanine [extracellular space] <-> Guanine [periplasm]. Guanine transport via diffusion (extracellular to periplasm), encoded by WP_006025427.1 or WP_006029393.1 or WP_006029520.1.
- 4-Hydroxyphenylacetate [extracellular space] <-> 4-Hydroxyphenylacetate [periplasm]. 4-hydroxyphenylacetate transport via diffusion (extracellular to periplasm), encoded by WP_009913979.1 or WP_009914094.1.
- Inosine [extracellular space] <-> Inosine [periplasm]. Inosine transport via diffusion (extracellular to periplasm), encoded by WP_006029520.1.
- L-Cysteate [extracellular space] <-> L-Cysteate [periplasm]. L-cysteate transport via ABC system  (extracellular to periplasm), encoded by WP_006025427.1 or WP_006029393.1.
- Maltohexaose [extracellular space] -> Maltohexaose [periplasm]. Maltohexaose transport via diffusion (extracellular to periplasm) irreversible, no gene assigned.
- H+ [periplasm] + Minocycline [periplasm] -> H+ [cytosol] + Minocycline [extracellular space]. Minocycline transport via TolC system, encoded by (WP_006024723.1 and WP_043282033.1) or (WP_006024723.1 and WP_045554751.1) or (WP_043282033.1 and WP_045554751.1) or (WP_006024723.1 and WP_043282033.1 and WP_045554751.1).
- Oxalate [extracellular space] <-> Oxalate [periplasm]. Oxalate:Formate antiporter (extracellular to periplasm), encoded by WP_006025427.1 or WP_006029393.1.
- Protoheme [periplasm] -> Protoheme [extracellular space]. Protoheme transport irreversible out via diffusion (periplasm to extracellular), no gene assigned.
- H+ [periplasm] + Salmochelin-S4-Fe-III [extracellular space] -> H+ [cytosol] + Salmochelin-S4-Fe-III [periplasm]. Salmochelin S4 Fe III transport via ton system extracellular, encoded by WP_009917247.1 or (WP_006025431.1 and WP_006026754.1) or (WP_006026232.1 and WP_009917247.1) or (WP_006026754.1 and WP_009917247.1) or (WP_009912138.1 and WP_009915864.1) or (WP_009914375.1 and WP_009917247.1) or (WP_006025431.1 and WP_006026232.1 and WP_006026754.1) or (WP_006026232.1 and WP_006026754.1 and WP_009917247.1).
- Trans 4 Hydroxycinnamate [extracellular space] <-> Trans 4 Hydroxycinnamate [periplasm]. T4HCINNM transport via diffusion  extracellular to periplasm, no gene assigned.
- Toluene [extracellular space] <-> Toluene [periplasm]. Toluene  outer membrane porin transport, encoded by WP_006025427.1 or WP_006027762.1 or WP_006029393.1.
- H+ [periplasm] + Tetracycline [periplasm] -> H+ [cytosol] + Tetracycline [extracellular space]. Tetracycline transport via TolC system, encoded by (WP_006024723.1 and WP_043282033.1) or (WP_006024723.1 and WP_045554751.1) or (WP_043282033.1 and WP_045554751.1) or (WP_006024723.1 and WP_043282033.1 and WP_045554751.1).
- Uridine [extracellular space] <-> Uridine [periplasm]. Uridine transport via diffusion (extracellular to periplasm), encoded by WP_006029520.1.
- Novobiocin [extracellular space] <-> Novobiocin [periplasm]. Novobiocin transport via diffusion (extracellular to periplasm), spontaneous (no gene).
- H+ [periplasm] + Novobiocin [periplasm] -> H+ [cytosol] + Novobiocin [extracellular space]. Novobiocin transport via TolC system, encoded by (WP_006024723.1 and WP_043282033.1) or (WP_006024723.1 and WP_045554751.1) or (WP_043282033.1 and WP_045554751.1) or (WP_006024723.1 and WP_043282033.1 and WP_045554751.1).
- Rifampin [extracellular space] <-> Rifampin [periplasm]. Rifampin transport via diffusion (extracellular to periplasm), spontaneous (no gene).
- H+ [periplasm] + Rifampin [periplasm] -> H+ [cytosol] + Rifampin [extracellular space]. Rifampin transport via TolC system, encoded by (WP_006024723.1 and WP_043282033.1) or (WP_006024723.1 and WP_045554751.1) or (WP_043282033.1 and WP_045554751.1) or (WP_006024723.1 and WP_043282033.1 and WP_045554751.1).